A KEGG organism pathway
Organism: Marinobacter sp. NP-4(2019) (Prokaryotes > Bacteria > other Gammaproteobacteria > Marinobacter)
Projected from a reference pathway through KEGG orthologs, so not all of it need apply to this organism.

Genes:
  mutS (EHN06_07000): DNA mismatch repair protein MutS [K03555]
  mutL (EHN06_14410): DNA mismatch repair endonuclease MutL [K03572]
  EHN06_18695: DNA helicase II [K03657; EC 5.6.2.4]
  EHN06_18745: ATP-dependent helicase [K03657; EC 5.6.2.4]
  EHN06_13620: exodeoxyribonuclease I [K01141; EC 3.1.11.1]
  EHN06_11845: exodeoxyribonuclease VII large subunit [K03601; EC 3.1.11.6]
  EHN06_04985: exodeoxyribonuclease VII small subunit [K03602; EC 3.1.11.6]
  recJ (EHN06_05635): single-stranded-DNA-specific exonuclease RecJ [K07462; EC 3.1.-.-]
  ssb (EHN06_04135): single-stranded DNA-binding protein [K03111]
  EHN06_08000: DNA polymerase III subunit alpha [K02337; EC 2.7.7.7]
  EHN06_00045: DNA polymerase III subunit beta [K02338; EC 2.7.7.7]
  EHN06_11355: DNA polymerase III subunit gamma/tau [K02343; EC 2.7.7.7]
  holA (EHN06_14285): DNA polymerase III subunit delta [K02340; EC 2.7.7.7]
  holB (EHN06_11160): DNA polymerase III subunit delta' [K02341; EC 2.7.7.7]
  EHN06_01605: 3'-5' exonuclease [K02342; EC 2.7.7.7]
  EHN06_07925: 3'-5' exonuclease [K02342; EC 2.7.7.7]
  EHN06_08925: hypothetical protein [K02342; EC 2.7.7.7]
  EHN06_10955: DNA polymerase III subunit epsilon [K02342; EC 2.7.7.7]
  EHN06_18200: DNA polymerase III subunit epsilon [K02342; EC 2.7.7.7]
  EHN06_08265: DNA polymerase III subunit chi [K02339; EC 2.7.7.7]
  ligA (EHN06_09455): NAD-dependent DNA ligase LigA [K01972; EC 6.5.1.2]

This pathway is Mismatch repair - Marinobacter sp. NP-4(2019).
KEGG pathway manp03430
Class: Genetic Information Processing > Replication and repair
